Prochlorococcus_marinus_subsp._pastoris_str._CCMP1986_SEED_model (yw595/SEED): Pantothenate and CoA biosynthesis
Organism: Prochlorococcus marinus subsp. pastoris str. CCMP1986
11 reactions and 8 genes.
The model file names no subsystems; reactions are grouped by the subsystem or pathway that their identifiers have in BiGG, VMH, KEGG or MetaCyc, so a group may be only a fragment of its pathway.

1. 2,3-Dihydroxy-3-methylbutanoate:NADP+ oxidoreductase (isomerizing), EC 1.1.1.86
   NADPH + H+ + ALCTT <-> NADP + 2,3-Dihydroxy-isovalerate  (cytosol)
   Genes: peg.1311

2. 2,3-Dihydroxy-3-methylbutanoate hydro-lyase, EC 4.2.1.9
   2,3-Dihydroxy-isovalerate -> H2O + 3-Methyl-2-oxobutanoate  (cytosol)
   Genes: peg.771

3. 5,10-Methylenetetrahydrofolate:3-methyl-2-oxobutanoate, EC 2.1.2.11
   H2O + 3-Methyl-2-oxobutanoate + 5-10-Methylenetetrahydrofolate <-> Tetrahydrofolate + 2-Dehydropantoate  (cytosol)
   Genes: peg.1306

4. (R)-Pantoate:NADP+ 2-oxidoreductase, EC 1.1.1.169
   NADP + Pantoate <-> NADPH + H+ + 2-Dehydropantoate  (cytosol)
   Genes: peg.1311

5. ATP:pantothenate 4'-phosphotransferase, EC 2.7.1.33
   ATP + PAN <-> ADP + 4-phosphopantothenate  (cytosol)
   Genes: peg.80

6. (R)-4'-Phosphopantothenate:L-cysteine ligase, EC 6.3.2.5
   ATP + L-Cysteine + 4-phosphopantothenate -> PPi + AMP + (R)-4'-Phosphopantothenoyl-L-cysteine  (cytosol)
   Genes: peg.228

7. N-[(R)-4'-Phosphopantothenoyl]-L-cysteine carboxy-lyase, EC 4.1.1.36
   H+ + (R)-4'-Phosphopantothenoyl-L-cysteine -> CO2 + Phosphopantetheine  (cytosol)
   Genes: peg.228

8. ATP:pantetheine-4'-phosphate adenylyltransferase, EC 2.7.7.3
   ATP + Phosphopantetheine <-> PPi + Dephospho-CoA  (cytosol)
   Genes: peg.881

9. ATP:dephospho-CoA 3'-phosphotransferase, EC 2.7.1.24
   ATP + Dephospho-CoA -> ADP + CoA  (cytosol)
   Genes: peg.49

10. phosphopantothenate-cysteine ligase, EC 6.3.2.5
   CTP + L-Cysteine + 4-phosphopantothenate -> PPi + CMP + (R)-4'-Phosphopantothenoyl-L-cysteine  (cytosol)
   Genes: peg.228

11. CoA:apo-[acyl-carrier-protein] pantetheinephosphotransferase, EC 2.7.8.-, 2.7.8.7
   CoA + apo-ACP <-> Adenosine 3-5-bisphosphate + ACP  (cytosol)
   Genes: AUTOCOMPLETION